Phenylalanine, tyrosine and tryptophan biosynthesis in Gardnerella vaginalis AMD
Subsystem of 682147.3 (emmamglass/bacterialvaginosis_interactions), a genome-scale metabolic model of Gardnerella vaginalis AMD. It holds 16 reactions and 15 genes.
The model file names no subsystems; reactions are grouped by the subsystem or pathway that their identifiers have in BiGG, VMH, KEGG or MetaCyc, so a group may be only a fragment of its pathway.
The model names genes by KEGG entries, such as bbay:A4V04_08065. These are probably homologs, not this organism's own genes.

1. L-Arogenate hydro-lyase (decarboxylating), EC 4.2.1.51, 4.2.1.91
   Pretyrosine + H+ → CO2 + L-Phenylalanine + H2O  (cytosol)
   Genes: bbay:A4V04_08065 or vfi:VF_1270 or gva:HMPREF0424_0482 or efl:EF62_1948

2. ANPRT, EC 2.4.2.18
   Anthranilate + PRPP → N-5-phosphoribosyl-anthranilate + PPi + H+  (cytosol)
   Genes: daa:AKL17_1428

3. N-(5-Phospho-beta-D-ribosyl)anthranilate ketol-isomerase, EC 5.3.1.24
   N-5-phosphoribosyl-anthranilate ⇌ 1-(2-carboxyphenylamino)-1-deoxyribulose 5-phosphate  (cytosol)

4. 1-(2-Carboxyphenylamino)-1-Deoxy-D-Ribulose-5-Phosphate Carboxy-Lyase(Cyclizing), EC 4.1.1.48
   1-(2-carboxyphenylamino)-1-deoxyribulose 5-phosphate + H+ → H2O + CO2 + Indoleglycerol phosphate  (cytosol)

5. (1S,2R)-1-C-(Indol-3-Yl)Glycerol 3-Phosphate D-Glyceraldehyde-3-Phosphate-Lyase, EC 4.1.2.8, 4.2.1.20
   Indoleglycerol phosphate ⇌ indol + Glyceraldehyde3-phosphate  (cytosol)
   Genes: gva:HMPREF0424_1349

6. L-Serine hydro-lyase (adding indoleglycerol-phosphate), EC 4.2.1.122, 4.2.1.20
   L-Serine + indol → L-Tryptophan + H2O  (cytosol)
   Genes: gva:HMPREF0424_1349

7. ATP:shikimate 3-phosphotransferase, EC 2.7.1.71
   Shikimate + ATP ⇌ 3-phosphoshikimate + ADP + H+  (cytosol)
   Genes: gva:HMPREF0424_0380

8. 3-Phosphoshikimate 1-Carboxyvinyltransferase, EC 2.5.1.19
   Phosphoenolpyruvate + 3-phosphoshikimate → Phosphate + 5-O--1-Carboxyvinyl-3-phosphoshikimate  (cytosol)
   Genes: gva:HMPREF0424_0622

9. Chorismate Synthase, EC 4.2.3.5
   5-O--1-Carboxyvinyl-3-phosphoshikimate → Phosphate + Chorismate  (cytosol)
   Genes: gva:HMPREF0424_0379

10. Chorismate Mutase, EC 5.4.99.5
   Chorismate → Prephenate  (cytosol)
   Genes: gva:HMPREF0424_0113 or gva:HMPREF0424_0482

11. Prephenate Dehydratase, EC 4.2.1.51, 4.2.1.91
   Prephenate + H+ → Phenylpyruvate + H2O + CO2  (cytosol)
   Genes: bbay:A4V04_08065 or vfi:VF_1270 or gva:HMPREF0424_0482 or efl:EF62_1948

12. Prephenate Dehydrogenase, EC 1.3.1.12
   NAD + Prephenate → NADH + CO2 + p-hydroxyphenylpyruvate  (cytosol)
   Genes: gva:HMPREF0424_0483

13. Dahpsyn-Rxn.N, EC 2.5.1.54, 4.1.2.15
   H2O + Phosphoenolpyruvate + D-Erythrose4-phosphate → Phosphate + DAHP  (cytosol)
   Genes: gva:HMPREF0424_0218

14. 3-Dehydroquinate-Synthase-Rxn.D, EC 4.2.3.4
   DAHP → Phosphate + 5-Dehydroquinate  (cytosol)
   Genes: gva:HMPREF0424_0380

15. 3-DEHYDROQUINATE-DEHYDRATASE-RXN, EC 4.2.1.10
   5-Dehydroquinate ⇌ 3-Dehydroshikimate + H2O  (cytosol)
   Genes: gva:HMPREF0424_0381

16. Shikimate 5-Dehydrogenase, EC 1.1.1.25, 1.1.1.282
   NADP + Shikimate ⇌ NADPH + H+ + 3-Dehydroshikimate  (cytosol)
   Genes: ptp:RCA23_c30470 or gva:HMPREF0424_0911